carbon tetrachloride degradation II in an organism or community that the file does not name
Subsystem of CG (cumbof/muODE), a genome-scale metabolic model of an organism or community that the file does not name. It holds 3 reactions and 4 genes.

1. Formate:NADP+ oxidoreductase (rxn00103_c0), EC 1.17.1.10
   NADP + Formate → CO2 + NADPH  (cytosol)
   Genes: (CP102272_1_1350 or CP102272_1_1389) and CP102272_1_2655
   KEGG R00134; MetaNetX MNXR106403

2. carbon monoxide dehydrogenase/acetyl-CoA synthase (CODH/ACS) (rxn15962_c0), EC 1.2.7.4
   H+ + Acetyl-CoA + H4MPT → CoA + CO + 5-Methyl-H4MPT  (cytosol)
   Genes: CP102272_1_901 Closed in the default model.

3. carbon-monoxide,water:ferredoxin oxidoreductase (rxn07189_c0), EC 1.2.7.4
   H2O + 2 Oxidizedferredoxin + CO ⇌ 3 H+ + CO2 + 2 Reducedferredoxin  (cytosol)
   Genes: CP102272_1_901
   KEGG R07157; MetaNetX MNXR110856

Genes: CP102272_1_1350, CP102272_1_1389, CP102272_1_2655, CP102272_1_901